Reactions with no subsystem in an organism or community that the file does not name (part 1 of 2)
Subsystem of Model Exported from COBRA Toolbox (ashi198/GSMM_internship), a genome-scale metabolic model of an organism or community that the file does not name. It holds 215 reactions and 234 genes.

- CO2 + 2-Acetolactate <-> 2 Pyruvate in the unknownCompartment1. pyruvate:pyruvate acetaldehydetransferase (decarboxylating);, encoded by WP_065105564.1 or WP_102281292.1 or WP_008219984.1. Included by getKEGGModelForOrganism (using HMMs)
- NAD+ + CoA + Pyruvate <-> NADH + CO2 + Acetyl-CoA + H+ in the unknownCompartment1. pyruvate:NAD+ 2-oxidoreductase (CoA-acetylating);, encoded by WP_017108719.1 or WP_017106891.1 or WP_102296155.1. Included by getKEGGModelForOrganism (using HMMs)
- Acetyl-CoA + Carboxybiotin-carboxyl-carrier protein <-> Malonyl-CoA + Holo-[carboxylase] in the unknownCompartment1. carboxybiotin-carboxyl-carrier-protein:acetyl-CoA carboxytransferase, encoded by WP_017107195.1 or WP_017106162.1. Included by getKEGGModelForOrganism (using HMMs)
- 8 Malonyl-CoA + Acyl-carrier protein + Malonamoyl-CoA <-> 9 CoA + 8 CO2 + 18-Carbamoyl-3,5,7,9,11,13,15,17-octaoxooctadecanoyl-[acp] in the unknownCompartment1. rxn07131, encoded by WP_010436883.1 or WP_102276398.1. Included by getKEGGModelForOrganism (using HMMs)
- H2O + ATP + L-Glutamine + Malonyl-CoA <-> Diphosphate + AMP + L-Glutamate + Malonamoyl-CoA in the unknownCompartment1. malonyl-CoA:L-glutamine amido-ligase (AMP-forming), encoded by WP_065110952.1. Included by getKEGGModelForOrganism (using HMMs)
- H2O + L-Glutamate + 2 Oxidized ferredoxin <-> Ammonia + 2-Oxoglutarate + 2 H+ + 2 Reduced ferredoxin in the unknownCompartment1. L-glutamate:ferredoxin oxidoreductase (deaminating), encoded by WP_017109264.1 or WP_102296581.1. Included by getKEGGModelForOrganism (using HMMs)
- 2-Oxoglutarate + Enzyme N6-(lipoyl)lysine <-> CO2 + [Dihydrolipoyllysine-residue succinyltransferase] S-succinyldihydrolipoyllysine in the unknownCompartment1. 2-oxoglutarate:[dihydrolipoyllysine-residue succinyltransferase]-lipoyllysine 2-oxidoreductase (decarboxylating, acceptor-succinylating), encoded by WP_102295993.1. Included by getKEGGModelForOrganism (using HMMs)
- Acetyl-CoA + 2-Oxoglutarate <-> CoA + trans-Homoaconitate in the unknownCompartment1. alpha-ketoglutarate:CoA ligase, encoded by WP_102298543.1. Included by getKEGGModelForOrganism (using HMMs)
- NAD+ + CoA + 2-Oxoglutarate <-> NADH + CO2 + H+ + Succinyl-CoA in the unknownCompartment1. 2-oxoglutarate:NAD+ 2-oxidoreductase (CoA-succinylating);, encoded by WP_102295993.1 or WP_017106891.1 or WP_017106130.1. Included by getKEGGModelForOrganism (using HMMs)
- 2-Oxoglutarate + (2S,3S)-3-Methylphenylalanine <-> L-Glutamate + (3S)-2-Oxo-3-phenylbutanoate in the unknownCompartment1. (2S,3S)-3-methylphenylalanine:2-oxoglutarate aminotransferase, encoded by WP_017108210.1 or WP_065105784.1. Included by getKEGGModelForOrganism (using HMMs)
- 2-Oxoglutarate + 3-Aminobutanoyl-CoA <-> L-Glutamate + Acetoacetyl-CoA in the unknownCompartment1. 3-aminobutanoyl-CoA:2-oxoglutarate aminotransferase, encoded by WP_017106926.1. Included by getKEGGModelForOrganism (using HMMs)
- NADP+ + 3-Hydroxybutanoyl-CoA <-> NADPH + H+ + Acetoacetyl-CoA in the unknownCompartment1. (S)-3-Hydroxybutanoyl-CoA:NADP+ oxidoreductase, encoded by WP_009848167.1 or WP_198592813.1. Included by getKEGGModelForOrganism (using HMMs)
- H2O + N-(4-Oxoglutaryl)-L-cysteinylglycine <-> 2-Oxoglutarate + Cys-Gly in the unknownCompartment1. N-(4-oxoglutaryl)-L-cysteinylglycine amidohydrolase, encoded by WP_102298497.1. Included by getKEGGModelForOrganism (using HMMs)
- 3 H2O + 6 Oxidized ferredoxin + Hydrogen selenide <-> 8 H+ + 6 Reduced ferredoxin + Selenite in the unknownCompartment1. Hydrogen-sulfide:ferredoxin oxidoreductase, encoded by WP_102300387.1. Included by getKEGGModelForOrganism (using HMMs)
- 10 Malonyl-CoA <-> 2 H2O + 10 CoA + 10 CO2 + Tetracenomycin F2 in the unknownCompartment1. malonyl-CoA:acetate malonyltransferase (tetracenomycin-F2-forming), encoded by WP_010436883.1 or WP_102276398.1. Included by getKEGGModelForOrganism (using HMMs)
- Malonyl-CoA + Anthraniloyl-CoA <-> CoA + CO2 + (2-Aminobenzoyl)acetyl-CoA in the unknownCompartment1. anthraniloyl-CoA anthraniloyltransferase, encoded by WP_010437276.1 or WP_102281535.1. Included by getKEGGModelForOrganism (using HMMs)
- 16 NADPH + 16 H+ + 8 Malonyl-CoA + 4-Hydroxybenzoyl-[acp] <-> 8 H2O + 16 NADP+ + 8 CoA + 8 CO2 + 17-(4-Hydroxyphenyl)heptadecanoyl-[acp] in the unknownCompartment1. malonyl-CoA:4-hydroxybenzoyl-[4-hydroxyphenylalkanoate synthase] malonyltransferase (4-hydroxyphenylalkanoate-forming), encoded by WP_102336611.1. Included by getKEGGModelForOrganism (using HMMs)
- 18 NADPH + 18 H+ + 9 Malonyl-CoA + 4-Hydroxybenzoyl-[acp] <-> 9 H2O + 18 NADP+ + 9 CoA + 9 CO2 + 19-(4-Hydroxyphenyl)nonadecanoyl-[acp] in the unknownCompartment1. malonyl-CoA:4-hydroxybenzoyl-[4-hydroxyphenylalkanoate synthase] malonyltransferase (4-hydroxyphenylalkanoate-forming), encoded by WP_102336611.1. Included by getKEGGModelForOrganism (using HMMs)
- ATP + HCO3- + Holo-[carboxylase] <-> ADP + Orthophosphate + Carboxybiotin-carboxyl-carrier protein in the unknownCompartment1. biotin-carboxyl-carrier-protein:carbon-dioxide ligase (ADP-forming), encoded by WP_017104594.1. Included by getKEGGModelForOrganism (using HMMs)
- H2O + Feruloyl-CoA <-> Acetyl-CoA + 4-Hydroxy-3-methoxy-benzaldehyde in the unknownCompartment1. feruloyl-CoA hydro-lyase/vanillin-lyase (acetyl-CoA-forming), encoded by WP_102297522.1. Included by getKEGGModelForOrganism (using HMMs)
- Pyruvate + GTP <-> GDP + Phosphoenolpyruvate in the unknownCompartment1. GTP:pyruvate 2-O-phosphotransferase, encoded by WP_017104457.1 or WP_065111026.1. Included by getKEGGModelForOrganism (using HMMs)
- Pyruvate + dATP <-> Phosphoenolpyruvate + dADP in the unknownCompartment1. dATP:pyruvate 2-O-phosphotransferase, encoded by WP_017104457.1 or WP_065111026.1. Included by getKEGGModelForOrganism (using HMMs)
- Pyruvate + dGTP <-> Phosphoenolpyruvate + dGDP in the unknownCompartment1. dGTP:pyruvate 2-O-phosphotransferase, encoded by WP_017104457.1 or WP_065111026.1. Included by getKEGGModelForOrganism (using HMMs)
- 4-Hydroxy-2-oxo-heptanedioate <-> Pyruvate + Succinate semialdehyde in the unknownCompartment1. 4-hydroxy-2-oxo-heptandioate succinate-semialdehyde-lyase (pyruvate-forming), encoded by WP_017111908.1. Included by getKEGGModelForOrganism (using HMMs)
- Pyruvate + Enzyme N6-(lipoyl)lysine <-> CO2 + [Dihydrolipoyllysine-residue acetyltransferase] S-acetyldihydrolipoyllysine in the unknownCompartment1. pyruvate:[dihydrolipoyllysine-residue acetyltransferase]-lipoyllysine 2-oxidoreductase (decarboxylating, acceptor-acetylating), encoded by WP_017108719.1. Included by getKEGGModelForOrganism (using HMMs)
- Thiamin diphosphate + 2-Acetolactate <-> Pyruvate + 2-(alpha-Hydroxyethyl)thiamine diphosphate in the unknownCompartment1. 2-Acetolactate pyruvate-lyase (carboxylating), encoded by WP_065105564.1 or WP_102281292.1 or WP_008219984.1. Included by getKEGGModelForOrganism (using HMMs)
- Thiamin diphosphate + (S)-2-Acetolactate <-> Pyruvate + 2-(alpha-Hydroxyethyl)thiamine diphosphate in the unknownCompartment1. (S)-2-Acetolactate pyruvate-lyase (carboxylating), encoded by WP_065105564.1 or WP_102281292.1 or WP_008219984.1. Included by getKEGGModelForOrganism (using HMMs)
- H2O + L-Cysteine-S-conjugate <-> Ammonia + Pyruvate + Thiol in the unknownCompartment1. L-cysteine-S-conjugate thiol-lyase (deaminating; 2-aminoprop-2-enoate-forming), encoded by WP_102295636.1 or WP_102295499.1 or WP_102300175.1. Included by getKEGGModelForOrganism (using HMMs)
- Aceneuramate <-> Pyruvate + N-Acetyl-D-mannosamine in the unknownCompartment1. aceneuramate pyruvate-lyase (N-acetyl-D-mannosamine-forming), encoded by WP_029223468.1. Included by getKEGGModelForOrganism (using HMMs)
- 2-Oxobutanoate + 2-(alpha-Hydroxyethyl)thiamine diphosphate <-> Thiamin diphosphate + (S)-2-Aceto-2-hydroxybutanoate in the unknownCompartment1. (S)-2-Aceto-2-hydroxybutanoate pyruvate-lyase (carboxylating), encoded by WP_065105564.1 or WP_102281292.1 or WP_008219984.1. Included by getKEGGModelForOrganism (using HMMs)
- H2O + Cellobiose <-> 2 beta-D-Glucose in the unknownCompartment1. cellobiose glucohydrolase, encoded by WP_102299825.1. Included by getKEGGModelForOrganism (using HMMs)
- H2O + 3-Ketolactose <-> beta-D-Glucose + 3-Keto-beta-D-galactose in the unknownCompartment1. 3-Ketolactose galactohydrolase, encoded by WP_102299774.1. Included by getKEGGModelForOrganism (using HMMs)
- NAD+ + 2 Glutathione <-> NADH + H+ + Glutathione disulfide in the unknownCompartment1. glutathione:NAD+ oxidoreductase, encoded by WP_102294582.1. Included by getKEGGModelForOrganism (using HMMs)
- Carbonic acid <-> H2O + CO2 in the unknownCompartment1. carbonate hydro-lyase (carbon-dioxide-forming);, encoded by WP_017108722.1. Included by getKEGGModelForOrganism (using HMMs)
- H2O + Adenosine 3',5'-bisphosphate <-> Orthophosphate + AMP in the unknownCompartment1. adenosine-3',5'-bisphosphate 3'-phosphohydrolase, encoded by WP_102294626.1 or WP_102295738.1. Included by getKEGGModelForOrganism (using HMMs)
- NADPH + Acceptor + H+ <-> NADP+ + Reduced acceptor in the unknownCompartment1. NADPH:acceptor oxidoreductase, encoded by WP_017084655.1 or WP_102295614.1. Included by getKEGGModelForOrganism (using HMMs)
- H2O + Acceptor + tRNA queuine <-> Reduced acceptor + Epoxyqueuosine in tRNA in the unknownCompartment1. queuosine34 in tRNA:acceptor oxidoreductase, encoded by WP_102300397.1. Included by getKEGGModelForOrganism (using HMMs)
- S-Adenosyl-L-methionine + tRNA 7-aminomethyl-7-carbaguanine <-> L-Methionine + Adenine + Epoxyqueuosine in tRNA in the unknownCompartment1. S-adenosyl-L-methionine:7-aminomethyl-7-deazaguanosine ribosyltransferase (ribosyl isomerizing; L-methionine, adenine releasing), encoded by WP_065105028.1. Included by getKEGGModelForOrganism (using HMMs)
- S-Adenosyl-L-methionine + Dihydroflavodoxin + Protein glycine <-> L-Methionine + 5'-Deoxyadenosine + Flavodoxin semiquinone + Protein glycin-2-yl radical in the unknownCompartment1. Protein-glycine,dihydroflavodoxin:S-adenosyl-L-methionine oxidoreductase (S-adenosyl-L-methionine cleaving), encoded by WP_102298726.1 or WP_102278160.1. Included by getKEGGModelForOrganism (using HMMs)
- 2 S-Adenosyl-L-methionine + 8 H+ + [Protein]-N6-(octanoyl)-L-lysine + 2 Reduced [2Fe-2S] ferredoxin + [Fe-S] cluster scaffold protein carrying a [4Fe-4S]2+ cluster <-> 2 L-Methionine + 2 Hydrogen sulfide + 2 5'-Deoxyadenosine + 4 Fe2+ + [Protein]-N6-[(R)-dihydrolipoyl]-L-lysine + 2 Oxidized [2Fe-2S] ferredoxin + [Fe-S] cluster scaffold protein in the unknownCompartment1. [protein]-N6-(octanoyl)-L-lysine:an [Fe-S] cluster scaffold protein carrying a [4Fe-4S]2+ cluster sulfurtransferase, encoded by WP_017110197.1. Included by getKEGGModelForOrganism (using HMMs)
- 2 S-Adenosyl-L-methionine + tRNA containing 6-isopentenyladenosine + Sulfur donor <-> S-Adenosyl-L-homocysteine + L-Methionine + 5'-Deoxyadenosine + 2-Methylthio-N6-dimethylallyladenine in tRNA in the unknownCompartment1. tRNA (N6-dimethylallyladenosine):sulfur-donor,S-adenosyl-L-methionine C2-methylthiotransferase, encoded by WP_017104422.1. Included by getKEGGModelForOrganism (using HMMs)
- S-Adenosyl-L-methionine + tRNA guanine <-> S-Adenosyl-L-homocysteine + tRNA containing N1-methylguanine in the unknownCompartment1. S-adenosyl-L-methionine:tRNA guanine N1-methyltransferase;, encoded by WP_065110800.1. Included by getKEGGModelForOrganism (using HMMs)
- S-Adenosyl-L-methionine + tRNA containing 5-(aminomethyl)-2-thiouridine <-> S-Adenosyl-L-homocysteine + tRNA containing 5-[(methylamino)methyl]-2-thiouridylate in the unknownCompartment1. S-adenosyl-L-methionine:tRNA 5-methylaminomethyl-2-thiouridine methyltransferase;, encoded by WP_235800404.1. Included by getKEGGModelForOrganism (using HMMs)
- S-Adenosyl-L-methionine + 3-Hexaprenyl-4,5-dihydroxybenzoate <-> S-Adenosyl-L-homocysteine + H+ + 3-Hexaprenyl-4-hydroxy-5-methoxybenzoate in the unknownCompartment1. S-adenosyl-L-methionine:3-hexaprenyl-4,5-dihydroxylate O-methyltransferase, encoded by WP_102297551.1. Included by getKEGGModelForOrganism (using HMMs)
- S-Adenosyl-L-methionine + 2-Octaprenyl-6-hydroxyphenol <-> S-Adenosyl-L-homocysteine + 2-Octaprenyl-6-methoxyphenol in the unknownCompartment1. S-adenosyl-L-methionine:3-(all-trans-octaprenyl)benzene-1,2-diol 2-O-methyltransferase, encoded by WP_102297551.1. Included by getKEGGModelForOrganism (using HMMs)
- S-Adenosyl-L-methionine + 2-Thio-N6-dimethylallyladenine in tRNA <-> S-Adenosyl-L-homocysteine + 2-Methylthio-N6-dimethylallyladenine in tRNA in the unknownCompartment1. R10647, encoded by WP_017104422.1. Included by getKEGGModelForOrganism (using HMMs)
- 2 S-Adenosyl-L-methionine + Sulfur donor + N6-L-Threonylcarbamoyladenine in tRNA <-> S-Adenosyl-L-homocysteine + L-Methionine + 5'-Deoxyadenosine + 2-Methylthio-N6-L-threonylcarbamoyladenine in tRNA in the unknownCompartment1. tRNA (N6-L-threonylcarbamoyladenosine37):sulfur-donor,S-adenosyl-L-methionine C2-methylthiotransferase, encoded by WP_017104422.1. Included by getKEGGModelForOrganism (using HMMs)
- 2 S-Adenosyl-L-methionine + Sulfur donor + [Ribosomal protein S12]-L-aspartate <-> S-Adenosyl-L-homocysteine + L-Methionine + 5'-Deoxyadenosine + [Ribosomal protein S12]-3-methylthioaspartate in the unknownCompartment1. [ribosomal protein S12]-L-aspartate:sulfur-donor,S-adenosyl-L-methionine C3-methylthiotransferase, encoded by WP_017104422.1. Included by getKEGGModelForOrganism (using HMMs)
- S-Adenosyl-L-methionine + Protein glutamine <-> S-Adenosyl-L-homocysteine + Protein N5-methyl-L-glutamine in the unknownCompartment1. S-adenosyl-L-methionine:[protein]-L-glutamine (N5-glutamine)-methyltransferase, encoded by WP_102296230.1 or WP_017104863.1. Included by getKEGGModelForOrganism (using HMMs)
- 2 S-Adenosyl-L-methionine + Heme + 2 Reduced flavodoxin <-> S-Adenosyl-L-homocysteine + L-Methionine + 2 Oxidized flavodoxin + 5'-Deoxyadenosine + Fe2+ + Anaerobilin in the unknownCompartment1. S-adenosyl-L-methionine:protoheme C-methyltransferase (anaerobilin-producing), encoded by WP_102295707.1. Included by getKEGGModelForOrganism (using HMMs)
- S-Adenosyl-L-methionine + tRNA containing 6-isopentenyladenosine + Sulfur donor <-> L-Methionine + 5'-Deoxyadenosine + 2-Thio-N6-dimethylallyladenine in tRNA in the unknownCompartment1. R10646, encoded by WP_017104422.1. Included by getKEGGModelForOrganism (using HMMs)
- H2O + GTP -> Formate + 7,8-Dihydroneopterin 3'-triphosphate in the unknownCompartment1. GTP 7,8-8,9-dihydrolase, encoded by WP_004731548.1 or WP_102295142.1. Included by getKEGGModelForOrganism (using HMMs)
- H2O + NAD+ + S-(Hydroxymethyl)mycothiol <-> NADH + Formate + H+ + Mycothiol in the unknownCompartment1. S-(hydroxymethyl)mycothiol:NAD+ oxidoreductase, encoded by WP_017064961.1. Included by getKEGGModelForOrganism (using HMMs)
- Hydrogen peroxide + Methanol <-> 2 H2O + Formaldehyde in the unknownCompartment1. methanol:hydrogen-peroxide oxidoreductase, encoded by WP_054541599.1 or WP_198592858.1. Included by getKEGGModelForOrganism (using HMMs)
- Diphosphate + D-Fructose 6-phosphate <-> Orthophosphate + D-Fructose 1,6-bisphosphate in the unknownCompartment1. diphosphate:D-fructose-6-phosphate 1-phosphotransferase, encoded by WP_029223212.1. Included by getKEGGModelForOrganism (using HMMs)
- H2O + Sucrose <-> alpha-D-Glucose + beta-D-Fructose in the unknownCompartment1. sucrose alpha-glucohydrolase, encoded by WP_102300034.1 or WP_102297033.1. Included by getKEGGModelForOrganism (using HMMs)
- H2O + Sucrose (G00370) <-> alpha-D-Glucose + beta-D-Fructose in the unknownCompartment1. R06088, encoded by WP_102300034.1 or WP_102297033.1. Included by getKEGGModelForOrganism (using HMMs)
- ATP + CoA + Propanoate <-> Diphosphate + AMP + Propanoyl-CoA in the unknownCompartment1. Propanoate:CoA ligase (AMP-forming), encoded by WP_102299279.1 or WP_102296063.1. Included by getKEGGModelForOrganism (using HMMs)
- H2O + 2 NAD+ + L-Histidinol -> 2 NADH + 2 H+ + L-Histidine in the unknownCompartment1. L-histidinol:NAD+ oxidoreductase, encoded by WP_102299540.1. Included by getKEGGModelForOrganism (using HMMs)
- Citrate <-> Isocitrate in the unknownCompartment1. citrate hydroxymutase, encoded by WP_102296069.1. Included by getKEGGModelForOrganism (using HMMs)
- NAD+ + 5,6-Dihydrothymine <-> NADH + H+ + Thymine in the unknownCompartment1. 5,6-dihydrothymine:NAD+ oxidoreductase, encoded by WP_102295275.1 or WP_009848402.1. Included by getKEGGModelForOrganism (using HMMs)
- H2O + Hippurate <-> Glycine + Benzoate in the unknownCompartment1. N-Benzoylglycine amidohydrolase, encoded by WP_102297830.1 or WP_102296996.1. Included by getKEGGModelForOrganism (using HMMs)
- NAD+ + Dihydrolipoamide <-> NADH + H+ + Lipoamide in the unknownCompartment1. Dihydrolipoamide:NAD+ oxidoreductase, encoded by WP_017106891.1. Included by getKEGGModelForOrganism (using HMMs)
- (R,R)-Tartaric acid <-> CO2 + D-Glycerate in the unknownCompartment1. (R,R)-tartrate carboxy-lyase (D-glycerate-forming), encoded by WP_102298541.1. Included by getKEGGModelForOrganism (using HMMs)
- NADP+ + (3R)-3-Hydroxyacyl-CoA <-> NADPH + H+ + 3-Oxoacyl-CoA in the unknownCompartment1. (3R)-3-hydroxyacyl-CoA:NADP+ oxidoreductase, encoded by WP_029223568.1 or WP_017109528.1. Included by getKEGGModelForOrganism (using HMMs)
- NADP+ + Thioredoxin <-> NADPH + H+ + Thioredoxin disulfide in the unknownCompartment1. NADPH:oxidized-thioredoxin oxidoreductase, encoded by WP_004733400.1. Included by getKEGGModelForOrganism (using HMMs)
- H+ + Thiosulfate + Thioredoxin + O-Acetyl-L-serine <-> Acetate + Sulfite + L-Cysteine + Thioredoxin disulfide in the unknownCompartment1. O3-acetyl-L-serine:thiosulfate 2-amino-2-carboxyethyltransferase (reducing, L-cysteine-forming);, encoded by WP_102295730.1 or WP_102298395.1. Included by getKEGGModelForOrganism (using HMMs)
- O-Acetyl-L-serine + Hydrogen selenide <-> Acetate + L-Selenocysteine in the unknownCompartment1. O3-Acetyl-L-serine acetate-lyase (adding hydrogen sulfide), encoded by WP_102295730.1. Included by getKEGGModelForOrganism (using HMMs)
- O-Acetyl-L-homoserine + L-Selenocysteine <-> Acetate + L-Selenocystathionine in the unknownCompartment1. O-Acetylhomoserine succinate-lyase (adding cysteine), encoded by WP_102296370.1. Included by getKEGGModelForOrganism (using HMMs)
- H2O + L-Selenocystathionine <-> Ammonia + 2-Oxobutanoate + L-Selenocysteine in the unknownCompartment1. Selenocystathionine Lysteine-lyase (deaminating), encoded by WP_102296370.1. Included by getKEGGModelForOrganism (using HMMs)
- L-Serine + Selenohomocysteine <-> H2O + L-Selenocystathionine in the unknownCompartment1. L-Serine hydro-lyase (adding homocysteine), encoded by WP_102295730.1 or WP_102298665.1. Included by getKEGGModelForOrganism (using HMMs)
- Succinate + Cystathionine <-> L-Cysteine + O-Succinyl-L-homoserine in the unknownCompartment1. O-Succinyl-L-homoserine succinate-lyase (adding cysteine), encoded by WP_102296370.1. Included by getKEGGModelForOrganism (using HMMs)
- L-Cysteine + [Protein]-L-cysteine <-> L-Alanine + [Protein]-S-sulfanyl-L-cysteine in the unknownCompartment1. L-cysteine:sulfur-acceptor sulfurtransferase, encoded by WP_102295087.1 or WP_009848287.1. Included by getKEGGModelForOrganism (using HMMs)
- H2O + N-Acetylmuramoyl-Ala <-> L-Alanine + N-Acetylmuramate in the unknownCompartment1. N-Acetylmuramoyl-Ala amidohydrolase, encoded by WP_102300396.1. Included by getKEGGModelForOrganism (using HMMs)
- [Protein]-L-cysteine + [Enzyme]-S-sulfanylcysteine <-> [Enzyme]-cysteine + [Protein]-S-sulfanyl-L-cysteine in the unknownCompartment1. [enzyme]-S-sulfanylcysteine:sulfur-acceptor sulfurtransferase, encoded by WP_009848287.1. Included by getKEGGModelForOrganism (using HMMs)
- H2O + N-Acyl-D-amino acid <-> Carboxylate + D-Amino acid in the unknownCompartment1. N-acyl-D-amino acid amidohydrolase, encoded by WP_102299920.1. Included by getKEGGModelForOrganism (using HMMs)
- H2O + Monocarboxylic acid amide <-> Ammonia + Carboxylate in the unknownCompartment1. Monocarboxylic acid amide amidohydrolase, encoded by WP_102296710.1. Included by getKEGGModelForOrganism (using HMMs)
- H2O + D-Amino acid + Quinone <-> Ammonia + 2-Oxo acid + Hydroquinone (C15603) in the unknownCompartment1. D-amino acid:quinone oxidoreductase (deaminating), encoded by WP_102295782.1. Included by getKEGGModelForOrganism (using HMMs)
- H2O + CO + Quinone <-> CO2 + Hydroquinone (C15603) in the unknownCompartment1. carbon-monoxide:quinone oxidoreductase, encoded by WP_102297762.1. Included by getKEGGModelForOrganism (using HMMs)
- Glutaryl-CoA + Enzyme N6-(dihydrolipoyl)lysine <-> CoA + [Dihydrolipoyllysine-residue succinyltransferase] S-glutaryldihydrolipoyllysine in the unknownCompartment1. Glutaryl-CoA:dihydrolipoamide S-succinyltransferase, encoded by WP_017106130.1. Included by getKEGGModelForOrganism (using HMMs)
- beta-D-Glucose 1-phosphate <-> beta-D-Glucose 6-phosphate in the unknownCompartment1. beta-D-Glucose 1-phosphate 1,6-phosphomutase, encoded by WP_102291073.1 or WP_076667174.1 or WP_048609861.1 or WP_102299320.1. Included by getKEGGModelForOrganism (using HMMs)
- dTDP-glucose <-> dTDP-galactose in the unknownCompartment1. dTDPglucose 4-epimerase, encoded by WP_102298683.1 or WP_225998353.1. Included by getKEGGModelForOrganism (using HMMs)
- NADPH + H+ + 2-Acetolactate <-> NADP+ + 2,3-Dihydroxy-3-methylbutanoate in the unknownCompartment1. 2,3-Dihydroxy-3-methylbutanoate:NADP+ oxidoreductase (isomerizing), encoded by WP_017105790.1. Included by getKEGGModelForOrganism (using HMMs)
- 2,3-Dihydroxy-3-methylbutanoate <-> H2O + 3-Methyl-2-oxobutanoic acid in the unknownCompartment1. 2,3-Dihydroxy-3-methylbutanoate hydro-lyase, encoded by WP_054548317.1. Included by getKEGGModelForOrganism (using HMMs)
- ATP + Ammonia + H+ + Peptide diphthine <-> Diphosphate + AMP + Peptide diphthamide in the unknownCompartment1. diphthine:ammonia ligase (AMP-forming), encoded by WP_102299988.1 or WP_102299172.1. Included by getKEGGModelForOrganism (using HMMs)
- NADH + H+ + Vitamin K <-> NAD+ + Reduced Vitamin K in the unknownCompartment1. NADH:(quinone-acceptor) oxidoreductase, encoded by WP_102364407.1. Included by getKEGGModelForOrganism (using HMMs)
- Protein + L-Leucyl-tRNA <-> tRNA(Leu) + L-Leucyl-protein in the unknownCompartment1. L-leucyl-tRNA(Leu):protein leucyltransferase, encoded by WP_102295209.1. Included by getKEGGModelForOrganism (using HMMs)
- L-Leucyl-tRNA + L-Lysyl-protein <-> tRNA(Leu) + L-Leucyl-L-lysyl-protein in the unknownCompartment1. L-leucyl-tRNA(Leu):[protein] N-terminal L-lysine leucyltransferase, encoded by WP_102295209.1. Included by getKEGGModelForOrganism (using HMMs)
- L-Leucyl-tRNA + L-Arginyl-protein <-> tRNA(Leu) + L-Leucyl-L-arginyl-protein in the unknownCompartment1. L-leucyl-tRNA(Leu):[protein] N-terminal L-arginine leucyltransferase, encoded by WP_102295209.1. Included by getKEGGModelForOrganism (using HMMs)
- L-Leucyl-tRNA + L-Glutamyl-protein <-> tRNA(Leu) + L-Leucyl-L-glutamyl-protein in the unknownCompartment1. L-leucyl-tRNA(Leu):[protein] N-terminal L-glutamate leucyltransferase, encoded by WP_102295212.1. Included by getKEGGModelForOrganism (using HMMs)
- L-Leucyl-tRNA + L-Aspartyl-protein <-> tRNA(Leu) + L-Leucyl-L-aspartyl-protein in the unknownCompartment1. L-leucyl-tRNA(Leu):[protein] N-terminal L-aspartate leucyltransferase, encoded by WP_102295212.1. Included by getKEGGModelForOrganism (using HMMs)
- Amino acid + Leukotriene C4 <-> 5-L-Glutamyl amino acid + Leukotriene D4 in the unknownCompartment1. (5-Glutamyl)-peptide:amino-acid 5-glutamyltransferase, encoded by WP_102300293.1 or WP_102295032.1. Included by getKEGGModelForOrganism (using HMMs)
- H2O + ATP + L-Selenomethionine <-> Orthophosphate + Diphosphate + Se-Adenosylselenomethionine in the unknownCompartment1. ATP:L-selenomethione S-adenosyltransferase, encoded by WP_065102940.1. Included by getKEGGModelForOrganism (using HMMs)
- 4-Carboxy-4-hydroxy-2-oxoadipate <-> H2O + 4-Carboxy-2-oxo-3-hexenedioate in the unknownCompartment1. 4-Carboxy-4-hydroxy-2-oxoadipate hydro-lyase, encoded by WP_102300320.1. Included by getKEGGModelForOrganism (using HMMs)
- 4-Carboxy-2-oxo-3-hexenedioate <-> (1E,3E)-4-Hydroxybuta-1,3-diene-1,2,4-tricarboxylate in the unknownCompartment1. 4-Carboxy-2-oxo-3-hexenedioate delta2,delta4-2-oxo,delta3-isomerase, encoded by WP_017077592.1. Included by getKEGGModelForOrganism (using HMMs)
- NAD+ + 3alpha,7alpha,26-Trihydroxy-5beta-cholestane <-> NADH + H+ + 3alpha,7alpha-Dihydroxy-5beta-cholestan-26-al in the unknownCompartment1. rxn03282, encoded by WP_017064961.1. Included by getKEGGModelForOrganism (using HMMs)
- H2O + NAD+ + 3alpha,7alpha-Dihydroxy-5beta-cholestan-26-al <-> NADH + H+ + 3alpha,7alpha-Dihydroxy-5beta-cholestanate in the unknownCompartment1. 3alpha,7alpha-Dihydroxy-5beta-cholestan-26-al:NAD+ oxidoreductase, encoded by WP_102296976.1 or WP_102298609.1 or WP_102300153.1. Included by getKEGGModelForOrganism (using HMMs)
- ATP + Adenylylselenate <-> ADP + 3'-Phosphoadenylylselenate in the unknownCompartment1. ATP:adenylylsulfate 3'-phosphotransferase, encoded by WP_065584313.1 or WP_004735272.1. Included by getKEGGModelForOrganism (using HMMs)
- (5-L-Glutamyl)-peptide + Se-Methyl-L-selenocysteine <-> Peptide + gamma-Glutamyl-Se-methylselenocysteine in the unknownCompartment1. (5-L-glutamyl)-peptide:Se-Methylselenocysteine 5-glutamyltransferase, encoded by WP_102300293.1 or WP_102295032.1. Included by getKEGGModelForOrganism (using HMMs)
- H2O + Cyanoglycoside <-> D-Glucose + Cyanohydrin in the unknownCompartment1. Cyanoglycoside glucohydrolase, encoded by WP_102299825.1. Included by getKEGGModelForOrganism (using HMMs)
- H2O + Sucrose (G00370) <-> D-Glucose + D-Fructose in the unknownCompartment1. alpha-D-Glucoside glucohydrolase, encoded by WP_102300034.1 or WP_102297033.1. Included by getKEGGModelForOrganism (using HMMs)
- H2O + Melibiose (G01275) <-> D-Glucose + D-Galactose in the unknownCompartment1. alpha-D-Glucoside glucohydrolase, encoded by WP_102296939.1 or WP_017092997.1. Included by getKEGGModelForOrganism (using HMMs)
- H2O + Trehalose 6-phosphate <-> D-Glucose + D-Glucose 6-phosphate in the unknownCompartment1. alpha,alpha-Trehalose-6-phosphate phosphoglucohydrolase, encoded by WP_102300034.1 or WP_102297033.1 or WP_102299353.1. Included by getKEGGModelForOrganism (using HMMs)
- H2O + Lactose (G10504) <-> D-Glucose + beta-D-Galactose in the unknownCompartment1. Lactose galactohydrolase, encoded by WP_102299774.1. Included by getKEGGModelForOrganism (using HMMs)
- NADP+ + D-Glucose 6-phosphate <-> NADPH + H+ + D-Glucono-1,5-lactone 6-phosphate in the unknownCompartment1. D-glucose-6-phosphate:NADP+ 1-oxidoreductase, encoded by WP_029223517.1. Included by getKEGGModelForOrganism (using HMMs)
- D-Psicose <-> D-Fructose in the unknownCompartment1. D-psicose 3-epimerase, encoded by WP_102297693.1. Included by getKEGGModelForOrganism (using HMMs)
- Oxygen + H+ + Cl- + FADH2 + 4-Keto-anhydrotetracycline <-> 2 H2O + FAD + 4-Ketoanhydrochlortetracycline in the unknownCompartment1. 4-keto-anhydrotetracycline:FADH2 oxidoreductase (7-halogenating), encoded by WP_102300279.1. Included by getKEGGModelForOrganism (using HMMs)
- H2O + Crotonoyl-CoA <-> 3-Hydroxybutanoyl-CoA in the unknownCompartment1. rxn03874, encoded by WP_010439547.1 or WP_102297522.1. Included by getKEGGModelForOrganism (using HMMs)
- 4-Hydroxybenzoate + all-trans-Octaprenyl diphosphate <-> Diphosphate + 3-Octaprenyl-4-hydroxybenzoate in the unknownCompartment1. all-trans-octaprenyl-diphosphate:4-hydroxybenzoate 3-octaprenyltransferase, encoded by WP_017111731.1. Included by getKEGGModelForOrganism (using HMMs)